akk_GCF_018847135.1 (Zhangjyfree/fast-mic-manuscript): L-tyrosine degradation V (Stickland reaction)
Organism: an organism or community that the file does not name
19 reactions and 4 genes.

1. Phenyllactate:NAD+ oxidoreductase (rxn00997_c0), EC 1.1.1.110
   NAD + PLCT <=> H+ + NADH + Phenylpyruvate  (cytosol)
   Genes: NZ_CP072025_1_871

2. L-Phenylalanine:2-oxoglutarate aminotransferase (rxn00493_c0), EC 2.6.1.1, 2.6.1.57, 2.6.1.27
   2-Oxoglutarate + L-Phenylalanine <=> L-Glutamate + Phenylpyruvate  (cytosol)
   Genes: NZ_CP072025_1_1762 or NZ_CP072025_1_2032 or NZ_CP072025_1_2533

3. L-Aspartate:2-oxoglutarate aminotransferase (rxn00260_c0), EC 2.6.1.1, 2.6.1.57, 2.6.1.27
   2-Oxoglutarate + L-Aspartate <=> Oxaloacetate + L-Glutamate  (cytosol)
   Genes: NZ_CP072025_1_1762 or NZ_CP072025_1_2032 or NZ_CP072025_1_2533

4. L-Tryptophan:2-oxoglutarate aminotransferase (rxn00483_c0), EC 2.6.1.1, 2.6.1.57, 2.6.1.27
   2-Oxoglutarate + L-Tryptophan <=> L-Glutamate + Indolepyruvate  (cytosol)
   Genes: NZ_CP072025_1_1762 or NZ_CP072025_1_2032 or NZ_CP072025_1_2533

5. L-Tyrosine:2-oxoglutarate aminotransferase (rxn00527_c0), EC 2.6.1.1, 2.6.1.57, 2.6.1.27
   2-Oxoglutarate + L-Tyrosine <=> L-Glutamate + p-hydroxyphenylpyruvate  (cytosol)
   Genes: NZ_CP072025_1_1762 or NZ_CP072025_1_2032 or NZ_CP072025_1_2533

6. L-Cysteine:2-oxoglutarate aminotransferase (rxn00647_c0), EC 2.6.1.1, 2.6.1.57, 2.6.1.27
   2-Oxoglutarate + L-Cysteine <=> L-Glutamate + Mercaptopyruvate  (cytosol)
   Genes: NZ_CP072025_1_1762 or NZ_CP072025_1_2032 or NZ_CP072025_1_2533

7. L-Cysteate:2-oxoglutarate aminotransferase (rxn01757_c0), EC 2.6.1.1, 2.6.1.57, 2.6.1.27
   2-Oxoglutarate + L-Cysteate <=> L-Glutamate + 3-Sulfopyruvate  (cytosol)
   Genes: NZ_CP072025_1_1762 or NZ_CP072025_1_2032 or NZ_CP072025_1_2533

8. 3-Sulfino-L-alanine:2-oxoglutarate aminotransferase (rxn01906_c0), EC 2.6.1.1, 2.6.1.57, 2.6.1.27
   2-Oxoglutarate + 3-Sulfinoalanine <=> L-Glutamate + 3-Sulfinopyruvate  (cytosol)
   Genes: NZ_CP072025_1_1762 or NZ_CP072025_1_2032 or NZ_CP072025_1_2533

9. 5-Hydroxy-L-tryptophan:2-oxoglutarate aminotransferase (rxn01947_c0), EC 2.6.1.1, 2.6.1.57, 2.6.1.27
   2-Oxoglutarate + 5-Hydroxy-L-tryptophan <=> L-Glutamate + 5-Hydroxyindolepyruvate  (cytosol)
   Genes: NZ_CP072025_1_1762 or NZ_CP072025_1_2032 or NZ_CP072025_1_2533

10. 2-keto-4-methylthiobutyrate transamination (rxn05108_c0), EC 2.6.1.1, 2.6.1.57, 2.6.1.27
   L-Glutamate + 4-methylthio 2-oxobutyrate <=> L-Methionine + 2-Oxoglutarate  (cytosol)
   Genes: NZ_CP072025_1_1762 or NZ_CP072025_1_2032 or NZ_CP072025_1_2533

11. L-erythro-4-Hydroxyglutamate:2-oxoglutarate aminotransferase (rxn15507_c0), EC 2.6.1.1, 2.6.1.57, 2.6.1.27
   2-Oxoglutarate + (2S,4R)-2-amino-4-hydroxypentanedioate <=> L-Glutamate + (2R)-2-hydroxy-4-oxopentanedioate  (cytosol)
   Genes: NZ_CP072025_1_1762 or NZ_CP072025_1_2032 or NZ_CP072025_1_2533

12. methionine aminotransferase (rxn11208_c0), EC 2.6.1.1, 2.6.1.57, 2.6.1.5, 2.6.1.27
   L-Tyrosine + 4-methylthio 2-oxobutyrate <=> L-Methionine + p-hydroxyphenylpyruvate  (cytosol)
   Genes: NZ_CP072025_1_1762 or NZ_CP072025_1_2032 or NZ_CP072025_1_2533

13. 4-hydroxyphenyllactate:NAD+ oxidoreductase (rxn02392_c0), EC 1.1.1.110
   NAD + HPL <=> H+ + NADH + p-hydroxyphenylpyruvate  (cytosol)
   Genes: NZ_CP072025_1_871

14. (R)-3-(4-hydroxyphenyl)lactate:NAD+ 2-oxidoreductase (rxn02393_c0), EC 1.1.1.110
   NAD + (R)-3-(4-Hydroxyphenyl)lactate <=> H+ + NADH + p-hydroxyphenylpyruvate  (cytosol)
   Genes: NZ_CP072025_1_871

15. 4-Hydroxyphenyllactate:NADP+ oxidoreductase (rxn02394_c0), EC 1.1.1.110
   NADP + HPL <=> H+ + NADPH + p-hydroxyphenylpyruvate  (cytosol)
   Genes: NZ_CP072025_1_871

16. (R)-3-(4-hydroxyphenyl)lactate:NADP+ 2-oxidoreductase (rxn02395_c0), EC 1.1.1.110
   NADP + (R)-3-(4-Hydroxyphenyl)lactate <=> H+ + NADPH + p-hydroxyphenylpyruvate  (cytosol)
   Genes: NZ_CP072025_1_871

17. Indolelactate:NAD+ oxidoreductase (rxn01447_c0), EC 1.1.1.110
   NAD + Indolelactate <=> H+ + NADH + Indolepyruvate  (cytosol)
   Genes: NZ_CP072025_1_871

18. L-arogenate:2-oxoglutarate aminotransferase (rxn01270_c0), EC 2.6.1.1, 2.6.1.57, 2.6.1.27
   Oxaloacetate + Pretyrosine <=> L-Aspartate + Prephenate  (cytosol)
   Genes: NZ_CP072025_1_1762 or NZ_CP072025_1_2032 or NZ_CP072025_1_2533

19. Phenyllactate:NADP+ oxidoreductase (rxn00998_c0), EC 1.1.1.110
   NADP + PLCT <=> H+ + NADPH + Phenylpyruvate  (cytosol)
   Genes: NZ_CP072025_1_871

Genes: NZ_CP072025_1_1762, NZ_CP072025_1_2032, NZ_CP072025_1_2533, NZ_CP072025_1_871